A KEGG organism pathway
Organism: Herbaspirillum huttiense (Prokaryotes > Bacteria > Betaproteobacteria > Herbaspirillum)
Genes are placed on KEGG's reference pathway by orthology. The organism may not use every step.
Only part of this genome's gene assignments is listed here. (part 6 of 9)

Further reactions
- Nitrite <=> Ammonia. Ammonia + 3 NADP+ + 2 H2O <=> Nitrite + 3 NADPH + 3 H+ (R00789, EC 1.7.1.4). Catalysed by nitrite reductase [NAD(P)H] large subunit: E2K99_14895.
- Starch <=> D-Glucose 1-phosphate. Starch + Orthophosphate <=> Amylose + D-Glucose 1-phosphate (R02111, EC 2.4.1.1). Catalysed by 4-alpha-glucanotransferase: malQ (E2K99_13280).
- D-Glucose 1-phosphate <=> D-Glucose 6-phosphate (R08639, EC 5.4.2.2). Catalysed by phosphoglucomutase: E2K99_14195; phosphomannomutase / phosphoglucomutase: E2K99_02755.
- D-Arginine <=> 5-Guanidino-2-oxopentanoate. D-Arginine + Acceptor + H2O <=> 5-Guanidino-2-oxopentanoate + Ammonia + Reduced acceptor (R11018, EC 1.4.99.6). Catalysed by D-arginine dehydrogenase: E2K99_06755.
- Thiosulfate <=> Tetrathionate. 2 Thiosulfate + 2 Ferricytochrome c <=> Tetrathionate + 2 Ferrocytochrome c (R00029, EC 1.8.2.2). Catalysed by thiosulfate dehydrogenase: E2K99_12765.
- UDP-N-acetyl-alpha-D-glucosamine <=> UDP-N-acetyl-D-mannosamine (R00420, EC 5.1.3.14). Catalysed by UDP-N-acetylglucosamine 2-epimerase (non-hydrolysing): E2K99_02685, E2K99_14825.
- Hexadecanoic acid <=> Palmitoyl-CoA. ATP + Hexadecanoic acid + CoA <=> AMP + Palmitoyl-CoA + Diphosphate (R01280, EC 6.2.1.3). Catalysed by long-chain-fatty-acid---CoA ligase: E2K99_13650, E2K99_19800.
- Ubiquinone + NADH + H+ => Ubiquinol + NAD+. Ubiquinone + NADH + H+ + 4 H+ <=> Ubiquinol + NAD+ + 4 H+ (R11945, EC 7.1.1.2). Catalysed by NADH-quinone oxidoreductase subunit A: E2K99_08940; NADH-quinone oxidoreductase subunit B: E2K99_08945; NADH-quinone oxidoreductase subunit C: E2K99_08950; NADH-quinone oxidoreductase subunit D: E2K99_08955; NADH-quinone oxidoreductase subunit E: nuoE (E2K99_08960); NADH-quinone oxidoreductase subunit F: nuoF (E2K99_08965); NADH-quinone oxidoreductase subunit G: E2K99_08970; NADH-quinone oxidoreductase subunit H: nuoH (E2K99_08975); NADH-quinone oxidoreductase subunit I: nuoI (E2K99_08980); NADH-quinone oxidoreductase subunit J: E2K99_08985; NADH-quinone oxidoreductase subunit K: nuoK (E2K99_08990); NADH-quinone oxidoreductase subunit L: nuoL (E2K99_08995); NADH-quinone oxidoreductase subunit M: E2K99_09000; NADH-quinone oxidoreductase subunit N: nuoN (E2K99_09005).
- D-Ribose 5-phosphate <=> 5-Phospho-alpha-D-ribose 1-diphosphate. ATP + D-Ribose 5-phosphate <=> AMP + 5-Phospho-alpha-D-ribose 1-diphosphate (R01049, EC 2.7.6.1). Catalysed by ribose-phosphate pyrophosphokinase: E2K99_20130.
- Anthranilate <=> Catechol. Anthranilate + Oxygen + NADH + H+ <=> Catechol + Ammonia + CO2 + NAD+ (R00823, EC 1.14.12.1). Catalysed by anthranilate 1,2-dioxygenase large subunit: E2K99_18545; anthranilate 1,2-dioxygenase small subunit: E2K99_18540.
- Anthranilate <=> Catechol. Anthranilate + Oxygen + NADPH + H+ <=> Catechol + Ammonia + CO2 + NADP+ (R00825, EC 1.14.12.1). Catalysed by anthranilate 1,2-dioxygenase large subunit: E2K99_18545; anthranilate 1,2-dioxygenase small subunit: E2K99_18540.
- 2-Oxoadipate <=> Glutaryl-CoA. 2-Oxoadipate + CoA + NAD+ <=> Glutaryl-CoA + CO2 + NADH + H+ (R01933, EC 1.2.1.-). Catalysed by dihydrolipoyl dehydrogenase: lpdA; 2-oxoglutarate dehydrogenase E2 component (dihydrolipoamide succinyltransferase): odhB.
- Malonyl-[acyl-carrier protein] + Hexadecanoyl-[acp] <=> 3-Oxostearoyl-[acp]. Hexadecanoyl-[acp] + Malonyl-[acyl-carrier protein] <=> 3-Oxostearoyl-[acp] + Acyl-carrier protein + CO2 (R07762, EC 2.3.1.179, 2.3.1.41). Catalysed by 3-oxoacyl-[acyl-carrier-protein] synthase I: E2K99_00950, E2K99_18895; 3-oxoacyl-[acyl-carrier-protein] synthase II: fabF, E2K99_18910.
- 3-Oxostearoyl-[acp] <=> (3R)-3-Hydroxyoctadecanoyl-[acyl-carrier protein]. 3-Oxostearoyl-[acp] + NADPH + H+ <=> (3R)-3-Hydroxyoctadecanoyl-[acyl-carrier protein] + NADP+ (R07763, EC 1.1.1.100). Catalysed by 3-oxoacyl-[acyl-carrier protein] reductase: E2K99_06615, fabG, E2K99_11815, E2K99_14695, E2K99_17120, E2K99_20010.
- (3R)-3-Hydroxyoctadecanoyl-[acyl-carrier protein] <=> (2E)-Octadecenoyl-[acp]. (3R)-3-Hydroxyoctadecanoyl-[acyl-carrier protein] <=> (2E)-Octadecenoyl-[acp] + H2O (R07764, EC 2.3.1.-, 4.2.1.-). Catalysed by 3-hydroxyacyl-[acyl-carrier-protein] dehydratase: fabZ.
- (2E)-Octadecenoyl-[acp] <=> Octadecanoyl-[acyl-carrier protein]. (2E)-Octadecenoyl-[acp] + NADH + H+ <=> Octadecanoyl-[acyl-carrier protein] + NAD+ (R07765, EC 1.3.1.9). Catalysed by enoyl-[acyl-carrier protein] reductase I: fabI.
- Retinol <=> Retinal. Retinol + NAD+ <=> Retinal + NADH + H+ (R02124, EC 1.1.1.1). Catalysed by S-(hydroxymethyl)glutathione dehydrogenase / alcohol dehydrogenase: E2K99_14430; alcohol dehydrogenase, propanol-preferring: adhP (E2K99_04375).
- CoA <=> Acyl-carrier protein. CoA + Apo-[acyl-carrier protein] <=> Adenosine 3',5'-bisphosphate + Acyl-carrier protein (R01625, EC 2.7.8.7, 2.7.8.-). Catalysed by holo-[acyl-carrier protein] synthase: E2K99_09885; 4'-phosphopantetheinyl transferase: E2K99_18920.
- Acetoacetyl-CoA <=> Acetoacetate. Succinyl-CoA + Acetoacetate <=> Succinate + Acetoacetyl-CoA (R00410, EC 2.8.3.5). Catalysed by 3-oxoacid CoA-transferase subunit A: E2K99_24425; 3-oxoacid CoA-transferase subunit B: E2K99_24420.
- Acetoacetyl-CoA <=> (S)-3-Hydroxybutanoyl-CoA. (S)-3-Hydroxybutanoyl-CoA + NADP+ <=> Acetoacetyl-CoA + NADPH + H+ (R01976, EC 1.1.1.157). Catalysed by 3-hydroxybutyryl-CoA dehydrogenase: E2K99_21410.
- (R)-3-Hydroxybutanoyl-CoA <=> Poly-beta-hydroxybutyrate. n (R)-3-Hydroxybutanoyl-CoA <=> Poly-beta-hydroxybutyrate + n CoA (R04254, EC 2.3.1.304). Catalysed by poly[(R)-3-hydroxyalkanoate] polymerase subunit PhaC: phaC (E2K99_15405).
- Poly-beta-hydroxybutyrate <=> (R)-3-((R)-3-Hydroxybutanoyloxy)butanoate. Poly-beta-hydroxybutyrate + H2O <=> Poly[(R)-3-hydroxybutanoate]x + (R)-3-((R)-3-Hydroxybutanoyloxy)butanoate (R05118, EC 3.1.1.75). Catalysed by poly(3-hydroxybutyrate) depolymerase: phaZ (E2K99_03540), phaZ (E2K99_08170).
- 3-Oxopropanoate <=> beta-Alanine. L-Alanine + 3-Oxopropanoate <=> Pyruvate + beta-Alanine (R00907, EC 2.6.1.18). Catalysed by beta-alanine--pyruvate transaminase: E2K99_24490.
- 3-Oxopropanoate <=> beta-Alanine. beta-Alanine + 2-Oxoglutarate <=> 3-Oxopropanoate + L-Glutamate (R00908, EC 2.6.1.19). Catalysed by 4-aminobutyrate aminotransferase: E2K99_05095, E2K99_20240.
- Propanoyl-CoA <=> Propanoyl phosphate. Propanoyl-CoA + Orthophosphate <=> Propanoyl phosphate + CoA (R00921, EC 2.3.1.8). Catalysed by phosphate acetyltransferase: E2K99_01400.
- Propanoyl-CoA <=> 2-Methylacetoacetyl-CoA. Propanoyl-CoA + Acetyl-CoA <=> CoA + 2-Methylacetoacetyl-CoA (R00927, EC 2.3.1.16). Catalysed by acetyl-CoA acyltransferase: E2K99_05520, E2K99_01350.
- 2-Chloro-3-oxoadipate <=> 2,5-Dichloro-4-oxohex-2-enedioate. 2,5-Dichloro-4-oxohex-2-enedioate + 2 NADH + 2 H+ <=> 2-Chloro-3-oxoadipate + Hydrochloric acid + 2 NAD+ (R06848, EC 1.3.1.32). Catalysed by maleylacetate reductase: E2K99_18935.
- 2,5-Dichloro-4-oxohex-2-enedioate <=> 2,5-Dichloro-carboxymethylenebut-2-en-4-olide. 2,5-Dichloro-carboxymethylenebut-2-en-4-olide + H2O <=> 2,5-Dichloro-4-oxohex-2-enedioate (R06835, EC 3.1.1.45). Catalysed by carboxymethylenebutenolidase: E2K99_02575.
- Fumarate <=> L-Aspartate. L-Aspartate <=> Fumarate + Ammonia (R00490, EC 4.3.1.1). Catalysed by aspartate ammonia-lyase: aspA (E2K99_23295).
- L-Glutamate <=> L-Glutamine. L-Glutamine + H2O <=> L-Glutamate + Ammonia (R00256, EC 3.5.1.38, 6.3.5.5). Catalysed by carbamoyl-phosphate synthase large subunit: carB; carbamoyl-phosphate synthase small subunit: carA; glutamin-(asparagin-)ase: E2K99_07295.
- L-Glutamate <=> D-Glutamate (R00260, EC 5.1.1.3). Catalysed by glutamate racemase: murI (E2K99_07800).
- 2-Oxoglutarate <=> L-Glutamate. 2 L-Glutamate + NADP+ <=> L-Glutamine + 2-Oxoglutarate + NADPH + H+ (R00114, EC 1.4.1.13). Catalysed by glutamate synthase (NADPH) large chain: E2K99_20150; glutamate synthase (NADPH) small chain: E2K99_20145.
- L-Glutamate <=> (S)-1-Pyrroline-5-carboxylate. (S)-1-Pyrroline-5-carboxylate + NAD+ + 2 H2O <=> L-Glutamate + NADH + H+ (R00707, EC 1.2.1.88). Catalysed by RHH-type transcriptional regulator, proline utilization regulon repressor / proline dehydrogenase / delta 1-pyrroline-5-carboxylate dehydrogenase: putA.
- 2-Oxoglutarate <=> L-Glutamate. L-Glutamate + NAD+ + H2O <=> 2-Oxoglutarate + Ammonia + NADH + H+ (R00243, EC 1.4.1.3). Catalysed by glutamate dehydrogenase (NAD(P)+): E2K99_19725.
- Glyoxylate <=> 2-Hydroxy-3-oxopropanoate. 2 Glyoxylate <=> 2-Hydroxy-3-oxopropanoate + CO2 (R00013, EC 4.1.1.47). Catalysed by tartronate-semialdehyde synthase: gcl (E2K99_16780).
- Glyoxylate <=> Glycolate. Glycolate + NADP+ <=> Glyoxylate + NADPH + H+ (R00465, EC 1.1.1.79). Catalysed by glyoxylate/hydroxypyruvate/2-ketogluconate reductase: E2K99_07580, E2K99_08205; glyoxylate/hydroxypyruvate reductase: E2K99_01895, E2K99_05400, E2K99_13205, E2K99_15060.
- L-erythro-4-Hydroxyglutamate <=> L-1-Pyrroline-3-hydroxy-5-carboxylate. L-1-Pyrroline-3-hydroxy-5-carboxylate + NAD+ + 2 H2O <=> L-erythro-4-Hydroxyglutamate + NADH + H+ (R04444, EC 1.2.1.88). Catalysed by RHH-type transcriptional regulator, proline utilization regulon repressor / proline dehydrogenase / delta 1-pyrroline-5-carboxylate dehydrogenase: putA.
- L-erythro-4-Hydroxyglutamate <=> L-1-Pyrroline-3-hydroxy-5-carboxylate. L-1-Pyrroline-3-hydroxy-5-carboxylate + NADP+ + 2 H2O <=> L-erythro-4-Hydroxyglutamate + NADPH + H+ (R04445, EC 1.2.1.88). Catalysed by RHH-type transcriptional regulator, proline utilization regulon repressor / proline dehydrogenase / delta 1-pyrroline-5-carboxylate dehydrogenase: putA.
- L-erythro-4-Hydroxyglutamate <=> L-4-Hydroxyglutamate semialdehyde. L-erythro-4-Hydroxyglutamate + NADH + H+ <=> L-4-Hydroxyglutamate semialdehyde + NAD+ + H2O (R05051, EC 1.2.1.88). Catalysed by RHH-type transcriptional regulator, proline utilization regulon repressor / proline dehydrogenase / delta 1-pyrroline-5-carboxylate dehydrogenase: putA.
- (4R)-4-Hydroxy-2-oxoglutarate <=> L-erythro-4-Hydroxyglutamate. D-Aspartate + (4R)-4-Hydroxy-2-oxoglutarate <=> Oxaloacetate + L-erythro-4-Hydroxyglutamate (R05053, EC 2.6.1.21). Catalysed by D-alanine transaminase: E2K99_25240.
- Glyoxylate <=> Glycolate. Glycolate + Acceptor <=> Glyoxylate + Reduced acceptor (R00476, EC 1.1.99.14). Catalysed by glycolate dehydrogenase FAD-linked subunit: E2K99_19560, E2K99_23115; glycolate dehydrogenase FAD-binding subunit: glcE; glycolate dehydrogenase iron-sulfur subunit: glcF.
- Hydroxypyruvate <=> 2-Hydroxy-3-oxopropanoate (R01394, EC 5.3.1.22). Catalysed by hydroxypyruvate isomerase: hyi (E2K99_16775).
- Glycine <=> L-Threonine. L-Threonine <=> Glycine + Acetaldehyde (R00751, EC 4.1.2.48). Catalysed by threonine aldolase: ltaE (E2K99_06250).
- alpha-Aminopropiononitrile <=> Alanine. alpha-Aminopropiononitrile + 2 H2O <=> Alanine + Ammonia (R03542, EC 3.5.5.1). Catalysed by nitrilase: E2K99_04440.
- gamma-Amino-gamma-cyanobutanoate <=> Glutamate. gamma-Amino-gamma-cyanobutanoate + 2 H2O <=> Glutamate + Ammonia (R01887, EC 3.5.5.1). Catalysed by nitrilase: E2K99_04440.
- Pyruvate <=> (S)-Lactate. (S)-Lactate + 2 Ferricytochrome c <=> Pyruvate + 2 Ferrocytochrome c + 2 H+ (R00196, EC 1.1.2.3). Catalysed by L-lactate dehydrogenase (cytochrome): E2K99_05905, E2K99_13815.
- Acetate <=> Acetyl adenylate. ATP + Acetate <=> Diphosphate + Acetyl adenylate (R00316, EC 6.2.1.1). Catalysed by acetyl-CoA synthetase: E2K99_00075, acs.
- Acetyl adenylate <=> Acetyl-CoA. Acetyl adenylate + CoA <=> AMP + Acetyl-CoA (R00236, EC 6.2.1.1). Catalysed by acetyl-CoA synthetase: E2K99_00075, acs.
- Acetaldehyde <=> Acetate. Acetaldehyde + NAD+ + H2O <=> Acetate + NADH + H+ (R00710, EC 1.2.1.3). Catalysed by aldehyde dehydrogenase (NAD+): E2K99_04750, E2K99_05460, E2K99_11820.
- Acetaldehyde <=> Acetate. Acetaldehyde + NADP+ + H2O <=> Acetate + NADPH + H+ (R00711, EC 1.2.1.-). Catalysed by aldehyde dehydrogenase: E2K99_09650.
- Acetaldehyde <=> Phosphonoacetaldehyde. Phosphonoacetaldehyde + H2O <=> Acetaldehyde + Orthophosphate (R00747, EC 3.11.1.1). Catalysed by phosphonoacetaldehyde hydrolase: E2K99_13990.
- Pyruvate <=> (R)-Lactate. (R)-Lactate + 2 Ferricytochrome c <=> Pyruvate + 2 Ferrocytochrome c + 2 H+ (R00197, EC 1.1.2.4). Catalysed by D-lactate dehydrogenase (cytochrome): E2K99_19570.
- Pyruvate <=> Acetyl-CoA. Pyruvate + CoA + NAD+ <=> Acetyl-CoA + CO2 + NADH + H+ (R00209, EC 1.2.1.104). Catalysed by pyruvate dehydrogenase E1 component: aceE (E2K99_07355), mdeB (E2K99_20700); dihydrolipoyl dehydrogenase: lpdA; pyruvate dehydrogenase E2 component (dihydrolipoyllysine-residue acetyltransferase): aceF (E2K99_07360).
- Pyruvate <=> (R)-Lactate. (R)-Lactate + NAD+ <=> Pyruvate + NADH + H+ (R00704, EC 1.1.1.28). Catalysed by D-lactate dehydrogenase: E2K99_13330.
- Pyruvate <=> L-Cysteine. L-Cysteine + H2O <=> Hydrogen sulfide + Pyruvate + Ammonia (R00782, EC 4.4.1.13). Catalysed by cysteine-S-conjugate beta-lyase: E2K99_12600, E2K99_15380.
- L-Cystine <=> Thiocysteine. L-Cystine + H2O <=> Pyruvate + Ammonia + Thiocysteine (R02408, EC 4.4.1.13). Catalysed by cysteine-S-conjugate beta-lyase: E2K99_12600, E2K99_15380.
- Pyruvate <=> D-Alanine. D-Alanine + 2-Oxoglutarate <=> Pyruvate + D-Glutamate (R01148, EC 2.6.1.21). Catalysed by D-alanine transaminase: E2K99_25240.
- D-Alanine <=> D-Alanyl-D-alanine. ATP + 2 D-Alanine <=> ADP + Orthophosphate + D-Alanyl-D-alanine (R01150, EC 6.3.2.4). Catalysed by D-alanine-D-alanine ligase: E2K99_01790.
- Pyruvate <=> D-Alanine. D-Amino acid + Pyruvate <=> 2-Oxo acid + D-Alanine (R01344, EC 2.6.1.21). Catalysed by D-alanine transaminase: E2K99_25240.
- Pyruvate <=> Mercaptopyruvate. Mercaptopyruvate + Thioredoxin <=> Hydrogen sulfide + Pyruvate + Thioredoxin disulfide (R03105, EC 2.8.1.2). Catalysed by thiosulfate/3-mercaptopyruvate sulfurtransferase: E2K99_19615.
- Pyruvate <=> Acetate. Pyruvate + Ubiquinone + H2O <=> Acetate + Ubiquinol + CO2 (R03145, EC 1.2.5.1). Catalysed by pyruvate dehydrogenase (quinone): E2K99_11905.
- L-Cysteine + [Enzyme]-cysteine <=> [Enzyme]-S-sulfanylcysteine. [Enzyme]-cysteine + L-Cysteine <=> [Enzyme]-S-sulfanylcysteine + L-Alanine (R07460, EC 2.8.1.7). Catalysed by cysteine desulfurase: E2K99_07925, E2K99_16165.
- Phosphoenolpyruvate <=> Pyruvate. Nucleoside triphosphate + Pyruvate <=> NDP + Phosphoenolpyruvate (R02320, EC 2.7.1.40). Catalysed by pyruvate kinase: pyk.
- Oxaloacetate <=> L-Aspartate. L-Aspartate + H2O + Oxygen <=> Oxaloacetate + Ammonia + Hydrogen peroxide (R00357, EC 1.4.3.16). Catalysed by L-aspartate oxidase: nadB.
- 2-Oxoglutarate <=> Succinyl-CoA. 2-Oxoglutarate + CoA + NAD+ <=> Succinyl-CoA + CO2 + NADH + H+ (R08549, EC 1.2.1.105). Catalysed by 2-oxoglutarate dehydrogenase E1 component: E2K99_13710, E2K99_15270; dihydrolipoyl dehydrogenase: lpdA; 2-oxoglutarate dehydrogenase E2 component (dihydrolipoamide succinyltransferase): odhB.
- D-Glutamate <=> D-Glutamine. D-Glutamine + H2O <=> D-Glutamate + Ammonia (R01579, EC 3.5.1.38). Catalysed by glutamin-(asparagin-)ase: E2K99_07295.
- (3S)-Citramalyl-CoA <=> (S)-2-Methylmalate. Succinyl-CoA + (S)-2-Methylmalate <=> Succinate + (3S)-Citramalyl-CoA (R03154, EC 2.8.3.22). Catalysed by itaconate CoA-transferase: E2K99_14670.
- Succinate semialdehyde <=> 2,4-Dihydroxyhept-2-enedioate. Succinate semialdehyde + Pyruvate <=> 2,4-Dihydroxyhept-2-enedioate (R01647, EC 4.1.2.52). Catalysed by 4-hydroxy-2-oxoheptanedioate aldolase: E2K99_01705, E2K99_18660.
- 4-Hydroxybutanoic acid <=> Succinate semialdehyde. 4-Hydroxybutanoic acid + NAD+ <=> Succinate semialdehyde + NADH + H+ (R01644, EC 1.1.1.61). Catalysed by 4-hydroxybutyrate dehydrogenase: E2K99_00985.
- 2-Methylpropanoyl-CoA <=> 2-Methylprop-2-enoyl-CoA. 2-Methylpropanoyl-CoA + Acceptor <=> 2-Methylprop-2-enoyl-CoA + Reduced acceptor (R02661, EC 1.3.8.7). Catalysed by acyl-CoA dehydrogenase: E2K99_14675.
- 2-Methylprop-2-enoyl-CoA <=> (S)-3-Hydroxyisobutyryl-CoA. 2-Methylprop-2-enoyl-CoA + H2O <=> (S)-3-Hydroxyisobutyryl-CoA (R04224, EC 4.2.1.17). Catalysed by enoyl-CoA hydratase: E2K99_19955.
- (S)-3-Hydroxyisobutyrate <=> (S)-Methylmalonate semialdehyde. (S)-3-Hydroxyisobutyrate + NAD+ <=> (S)-Methylmalonate semialdehyde + NADH + H+ (R05066, EC 1.1.1.31). Catalysed by 3-hydroxyisobutyrate dehydrogenase: mmsB (E2K99_15765).
- (S)-Methylmalonate semialdehyde <=> Propanoyl-CoA. (S)-Methylmalonate semialdehyde + CoA + NAD+ <=> Propanoyl-CoA + CO2 + NADH + H+ (R00935, EC 1.2.1.27). Catalysed by malonate-semialdehyde dehydrogenase (acetylating) / methylmalonate-semialdehyde dehydrogenase: E2K99_15770, E2K99_24495, E2K99_25340.
- (S)-Methylmalonate semialdehyde <=> Methylmalonate. (S)-Methylmalonate semialdehyde + NAD+ + H2O <=> Methylmalonate + NADH + H+ (R03869, EC 1.2.1.3). Catalysed by aldehyde dehydrogenase (NAD+): E2K99_04750, E2K99_05460, E2K99_11820.
- (S)-Methylmalonate semialdehyde <=> L-3-Aminoisobutanoate. L-Alanine + (S)-Methylmalonate semialdehyde <=> Pyruvate + L-3-Aminoisobutanoate (R04187, EC 2.6.1.18). Catalysed by beta-alanine--pyruvate transaminase: E2K99_24490.
- Phosphatidylcholine <=> Phosphatidate. Phosphatidylcholine + H2O <=> Phosphatidate + Choline (R01310, EC 3.1.4.4). Catalysed by phospholipase D1/2: E2K99_13145, E2K99_20935.
- D-Phenylalanine <=> Phenylpyruvate. D-Phenylalanine + H2O + Quinone <=> Phenylpyruvate + Ammonia + Hydroquinone (R01374, EC 1.4.5.1). Catalysed by D-amino-acid dehydrogenase: E2K99_01710, E2K99_07310, E2K99_08530, E2K99_11735, E2K99_24185, E2K99_25055.
- Phenylpyruvate <=> 2-Hydroxyphenylacetate. Phenylpyruvate + Oxygen <=> 2-Hydroxyphenylacetate + CO2 (R01372, EC 1.13.11.27). Catalysed by 4-hydroxyphenylpyruvate dioxygenase: hppD, E2K99_19155.
- D-Phenylalanine <=> Phenylpyruvate. D-Phenylalanine + 2-Oxoglutarate <=> Phenylpyruvate + D-Glutamate (R01582, EC 2.6.1.21). Catalysed by D-alanine transaminase: E2K99_25240.
- 2-Phenylacetamide <=> Phenylacetic acid. 2-Phenylacetamide + H2O <=> Phenylacetic acid + Ammonia (R02540, EC 3.5.1.4). Catalysed by amidase: E2K99_06585, E2K99_06745, E2K99_14025, E2K99_19340.
- Phenylacetic acid <=> Phenylacetaldehyde. Phenylacetaldehyde + NAD+ + H2O <=> Phenylacetic acid + NADH + H+ (R02536, EC 1.2.1.39). Catalysed by phenylacetaldehyde dehydrogenase: E2K99_20305.
- Benzene-1,2,4-triol <=> 2-Maleylacetate. Benzene-1,2,4-triol + Oxygen <=> 2-Maleylacetate (R03891, EC 1.13.11.37). Catalysed by hydroxyquinol 1,2-dioxygenase: E2K99_18940.
- Benzene-1,2,4-triol <=> 3-Hydroxy-cis,cis-muconate. Benzene-1,2,4-triol + Oxygen <=> 3-Hydroxy-cis,cis-muconate (R04061, EC 1.13.11.37). Catalysed by hydroxyquinol 1,2-dioxygenase: E2K99_18940.
- 3-Fumarylpyruvate <=> Fumarate + Pyruvate. 3-Fumarylpyruvate + H2O <=> Fumarate + Pyruvate (R01085, EC 3.7.1.20). Catalysed by fumarylpyruvate hydrolase: E2K99_18225.
- L-Phenylalanine <=> N-Acetyl-L-phenylalanine. Acetyl-CoA + L-Phenylalanine <=> CoA + N-Acetyl-L-phenylalanine (R00693, EC 2.3.1.53). Catalysed by L-phenylalanine/L-methionine N-acetyltransferase: E2K99_20045.
- L-Phenylalanine <=> 2-Phenylacetamide. L-Phenylalanine + Oxygen <=> 2-Phenylacetamide + CO2 (R00698, EC 1.11.1.21). Catalysed by catalase-peroxidase: katG (E2K99_06080).
- L-Phenylalanine <=> L-Tyrosine. Tetrahydrobiopterin + L-Phenylalanine + Oxygen <=> Dihydrobiopterin + L-Tyrosine + H2O (R01795, EC 1.14.16.1). Catalysed by phenylalanine-4-hydroxylase: E2K99_22085.
- 4-Hydroxyphenylacetaldehyde <=> 4-Hydroxyphenylacetate. 4-Hydroxyphenylacetaldehyde + NAD+ + H2O <=> 4-Hydroxyphenylacetate + NADH + H+ (R02695, EC 1.2.1.39). Catalysed by phenylacetaldehyde dehydrogenase: E2K99_20305.
- 4-Hydroxyphenylacetate <=> 3,4-Dihydroxyphenylacetate. 4-Hydroxyphenylacetate + Oxygen + NADH + H+ <=> 3,4-Dihydroxyphenylacetate + NAD+ + H2O (R02698, EC 1.14.14.9). Catalysed by flavin reductase (NADH): hpaC, E2K99_07490.
- Mandelonitrile <=> Prunasin. Prunasin + H2O <=> Mandelonitrile + D-Glucose (R02558, EC 3.2.1.21). Catalysed by beta-glucosidase: bglX (E2K99_25265).
- Prunasin <=> Amygdalin. Prunasin + D-Glucose <=> Amygdalin + H2O (R02985, EC 3.2.1.21). Catalysed by beta-glucosidase: bglX.
- Quercetin <=> Isoquercitrin. Isoquercitrin + H2O <=> Quercetin + beta-D-Glucose (R13065, EC 3.2.1.21). Catalysed by beta-glucosidase: bglX.
- Ferulate <=> Feruloyl-CoA. Ferulate + CoA + ATP <=> Feruloyl-CoA + Products of ATP breakdown (R05744, EC 6.2.1.34). Catalysed by trans-feruloyl-CoA synthase: E2K99_20865.
- 4-Coumaryl alcohol <=> p-Hydroxyphenyl lignin (R04007, EC 1.11.1.21). Catalysed by catalase-peroxidase: katG.
- Coniferyl alcohol <=> Guaiacyl lignin (R02596, EC 1.11.1.21). Catalysed by catalase-peroxidase: katG.
- Sinapyl alcohol <=> Syringyl lignin (R03919, EC 1.11.1.21). Catalysed by catalase-peroxidase: katG.
- Itaconate <=> Itaconyl-CoA. ATP + Itaconate + CoA <=> ADP + Orthophosphate + Itaconyl-CoA (R02404, EC 6.2.1.5). Catalysed by succinyl-CoA synthetase alpha subunit: sucD; succinyl-CoA synthetase beta subunit: sucC.
- Itaconate <=> Itaconyl-CoA. Succinyl-CoA + Itaconate <=> Succinate + Itaconyl-CoA (R02407, EC 2.8.3.-). Catalysed by itaconate CoA-transferase: E2K99_14670.
- D-Ribulose 5-phosphate <=> D-Ribulose. ATP + D-Ribulose <=> ADP + D-Ribulose 5-phosphate (R01526, EC 2.7.1.47). Catalysed by D-ribulokinase: E2K99_05000.
- D-Ribulose <=> Ribitol. Ribitol + NAD+ <=> D-Ribulose + NADH + H+ (R01895, EC 1.1.1.56). Catalysed by ribitol 2-dehydrogenase: E2K99_04995.
- GTP <=> Guanosine 3'-diphosphate 5'-triphosphate. ATP + GTP <=> AMP + Guanosine 3'-diphosphate 5'-triphosphate (R00429, EC 2.7.6.5). Catalysed by GTP pyrophosphokinase: E2K99_10035; GTP diphosphokinase / guanosine-3',5'-bis(diphosphate) 3'-diphosphatase: E2K99_11125.
- Guanosine 3'-diphosphate 5'-triphosphate <=> Guanosine 3',5'-bis(diphosphate). Guanosine 3'-diphosphate 5'-triphosphate + H2O <=> Guanosine 3',5'-bis(diphosphate) + Orthophosphate (R03409, EC 3.6.1.11, 3.6.1.40). Catalysed by exopolyphosphatase / guanosine-5'-triphosphate,3'-diphosphate pyrophosphatase: E2K99_09625.
- Guanosine 3',5'-bis(diphosphate) <=> GDP. Guanosine 3',5'-bis(diphosphate) + H2O <=> GDP + Diphosphate (R00336, EC 3.1.7.2). Catalysed by GTP diphosphokinase / guanosine-3',5'-bis(diphosphate) 3'-diphosphatase: E2K99_11125.
- GDP <=> GTP. GTP + Pyruvate <=> GDP + Phosphoenolpyruvate (R00430, EC 2.7.1.40). Catalysed by pyruvate kinase: pyk.
- GTP <=> 3',5'-Cyclic GMP. GTP <=> 3',5'-Cyclic GMP + Diphosphate (R00434, EC 4.6.1.1). Catalysed by adenylate cyclase: E2K99_01600.
- Xanthosine 5'-phosphate <=> Xanthosine. Xanthosine 5'-phosphate + H2O <=> Xanthosine + Orthophosphate (R02719, EC 3.1.3.5). Catalysed by 5'-nucleotidase: E2K99_21870; 5'/3'-nucleotidase: surE.
- Xanthosine <=> Xanthine. Xanthosine + Orthophosphate <=> Xanthine + alpha-D-Ribose 1-phosphate (R02297, EC 2.4.2.1). Catalysed by purine/pyrimidine-nucleoside phosphorylase: E2K99_07190.
- dGTP <=> dGMP. dGTP + H2O <=> dGMP + Diphosphate (R01855, EC 3.6.1.-). Catalysed by XTP/dITP diphosphohydrolase: rdgB (E2K99_11150).
- dGTP <=> Deoxyguanosine. dGTP + H2O <=> Deoxyguanosine + Triphosphate (R01856, EC 3.1.5.1). Catalysed by dGTPase: E2K99_21675.
- Deoxyguanosine <=> dGMP. dGMP + H2O <=> Deoxyguanosine + Orthophosphate (R01968, EC 3.1.3.5). Catalysed by 5'-nucleotidase: E2K99_21870; 5'/3'-nucleotidase: surE.
- Dihydrofolate <=> Folate. Dihydrofolate + NAD+ <=> Folate + NADH + H+ (R02235, EC 1.5.1.3). Catalysed by dihydrofolate reductase: E2K99_17860.
- Folate <=> Tetrahydrofolate. Tetrahydrofolate + 2 NAD+ <=> Folate + 2 NADH + 2 H+ (R00937, EC 1.5.1.3). Catalysed by dihydrofolate reductase: E2K99_17860.
- Tetrahydrofolate <=> 10-Formyltetrahydrofolate. 10-Formyltetrahydrofolate + H2O <=> Formate + Tetrahydrofolate (R00944, EC 3.5.1.10). Catalysed by formyltetrahydrofolate deformylase: purU (E2K99_08045).
- Folinic acid <=> 5,10-Methenyltetrahydrofolate. ATP + Folinic acid + H+ <=> ADP + Orthophosphate + 5,10-Methenyltetrahydrofolate (R02301, EC 6.3.3.2). Catalysed by 5-formyltetrahydrofolate cyclo-ligase: E2K99_22115.
- Tetrahydrofolate <=> 10-Formyltetrahydrofolate. L-Methionyl-tRNA + 10-Formyltetrahydrofolate <=> Tetrahydrofolate + N-Formylmethionyl-tRNA (R03940, EC 2.1.2.9). Catalysed by methionyl-tRNA formyltransferase: E2K99_10905, E2K99_22455.
- Tetrahydrofolate <=> 5,10-Methenyltetrahydrofolate. 5'-Phosphoribosylglycinamide + 5,10-Methenyltetrahydrofolate + H2O <=> 5'-Phosphoribosyl-N-formylglycinamide + Tetrahydrofolate (R04326, EC 2.1.2.2). Catalysed by phosphoribosylglycinamide formyltransferase 1: E2K99_05690.
- Folate <=> Tetrahydrofolate. Tetrahydrofolate + 2 NADP+ <=> Folate + 2 NADPH + 2 H+ (R00940, EC 1.5.1.3). Catalysed by dihydrofolate reductase: E2K99_17860.
- Dihydrofolate <=> Folate. Dihydrofolate + NADP+ <=> Folate + NADPH + H+ (R02236, EC 1.5.1.3). Catalysed by dihydrofolate reductase: E2K99_17860.
- L-Methionine <=> Methanethiol. O-Acetyl-L-homoserine + Methanethiol <=> L-Methionine + Acetate (R00651, EC 2.5.1.49). Catalysed by O-acetylhomoserine (thiol)-lyase: E2K99_16915, E2K99_18610.
- Thiosulfate <=> Sulfite. Thiosulfate + Cyanide ion <=> Sulfite + Thiocyanate (R01931, EC 2.8.1.1). Catalysed by thiosulfate/3-mercaptopyruvate sulfurtransferase: E2K99_19615.
- P1,P4-Bis(5'-adenosyl)tetraphosphate <=> ADP. P1,P4-Bis(5'-adenosyl)tetraphosphate + H2O <=> 2 ADP (R00125, EC 3.6.1.41). Catalysed by bis(5'-nucleosyl)-tetraphosphatase (symmetrical): E2K99_02645.
- AMP <=> Adenine. AMP + H2O <=> Adenine + D-Ribose 5-phosphate (R00182, EC 3.2.2.4). Catalysed by AMP nucleosidase: E2K99_20185.
- AMP <=> Adenosine. ATP + Adenosine <=> ADP + AMP (R00185, EC 2.7.1.20). Catalysed by adenosine kinase: E2K99_02215.
- Adenosine <=> Adenine. Adenosine + Orthophosphate <=> Adenine + alpha-D-Ribose 1-phosphate (R01561, EC 2.4.2.1). Catalysed by purine-nucleoside/S-methyl-5'-thioadenosine phosphorylase / adenosine deaminase: pgeF; purine/pyrimidine-nucleoside phosphorylase: E2K99_07190.
- ATP <=> 3',5'-Cyclic AMP. ATP <=> 3',5'-Cyclic AMP + Diphosphate (R00089, EC 4.6.1.1). Catalysed by adenylate cyclase: E2K99_01600.
- 3',5'-Cyclic AMP <=> AMP. 3',5'-Cyclic AMP + H2O <=> AMP (R00191, EC 3.1.4.53). Catalysed by 3',5'-cyclic-AMP phosphodiesterase: E2K99_03355.
- dATP <=> dADP. dATP + Pyruvate <=> dADP + Phosphoenolpyruvate (R01138, EC 2.7.1.40). Catalysed by pyruvate kinase: pyk.
- dADP <=> dAMP. ATP + dAMP <=> ADP + dADP (R01547, EC 2.7.4.3). Catalysed by adenylate kinase: E2K99_05660.
- dAMP <=> Deoxyadenosine. dAMP + H2O <=> Deoxyadenosine + Orthophosphate (R02088, EC 3.1.3.5). Catalysed by 5'-nucleotidase: E2K99_21870; 5'/3'-nucleotidase: surE.
- Dimethyl sulfone <=> Methanesulfonic acid. Dimethyl sulfone + 2 Reduced FMN + 2 Oxygen <=> Methanesulfonic acid + Formaldehyde + 2 FMN + 2 H2O (R10203, EC 1.14.14.35). Catalysed by dimethylsulfone monooxygenase: sfnG (E2K99_04295).
- Methanesulfonic acid <=> Sulfite. Methanesulfonic acid + Reduced FMN + Oxygen <=> FMN + Sulfite + H2O + Formaldehyde (R10206, EC 1.14.14.34, 1.14.14.5). Catalysed by FMN reductase: msuE (E2K99_04290), ssuE (E2K99_08300); alkanesulfonate monooxygenase: ssuD (E2K99_07985), ssuD (E2K99_08310).
- Cob(I)yrinate a,c diamide <=> Adenosyl cobyrinate a,c diamide. Cob(I)yrinate a,c diamide + ATP <=> Adenosyl cobyrinate a,c diamide + Triphosphate (R05220, EC 2.5.1.17). Catalysed by cob(I)alamin adenosyltransferase: E2K99_19575; cob(I)alamin adenosyltransferase: cobO.
- Hypoxanthine <=> Adenine. Adenine + H2O <=> Hypoxanthine + Ammonia (R01244, EC 3.5.4.2). Catalysed by adenine deaminase: E2K99_21960.
- Dimethylallyl diphosphate <=> tRNA containing 6-isopentenyladenosine. Dimethylallyl diphosphate + tRNA adenine <=> Diphosphate + tRNA containing 6-isopentenyladenosine (R01122, EC 2.5.1.75). Catalysed by tRNA dimethylallyltransferase: miaA (E2K99_04030).
- 3-Methyl-2-oxobutanoic acid <=> L-Valine. L-Valine + Pyruvate <=> 3-Methyl-2-oxobutanoic acid + L-Alanine (R01215, EC 2.6.1.66). Catalysed by alanine-synthesizing transaminase: E2K99_10935.
- D-Fructose <=> D-Fructose 6-phosphate. ATP + D-Fructose <=> ADP + D-Fructose 6-phosphate (R00760, EC 2.7.1.4). Catalysed by fructokinase: E2K99_02485.
- D-Fructose 1-phosphate <=> Glycerone phosphate. D-Fructose 1-phosphate <=> Glycerone phosphate + D-Glyceraldehyde (R02568, EC 4.1.2.13). Catalysed by fructose-bisphosphate aldolase, class II: E2K99_03700.
- D-Mannose <=> D-Mannose 6-phosphate. Protein N(pi)-phospho-L-histidine + D-Mannose <=> Protein histidine + D-Mannose 6-phosphate (R02630, EC 2.7.1.191). Catalysed by mannose PTS system EIIA component: E2K99_00650.
- alpha-D-Glucose <=> beta-D-Glucose (R01602, EC 5.1.3.3). Catalysed by aldose 1-epimerase: E2K99_04810, E2K99_18655, E2K99_23655.
- beta-D-Glucose <=> beta-D-Glucose 6-phosphate. ATP + beta-D-Glucose <=> ADP + beta-D-Glucose 6-phosphate (R01600, EC 2.7.1.2). Catalysed by glucokinase: E2K99_18235.
- CTP <=> CMP. CTP + H2O <=> CMP + Diphosphate (R00515, EC 3.6.1.-). Catalysed by nucleoside triphosphate pyrophosphatase: E2K99_18145.
- CMP <=> Cytidine. CMP + H2O <=> Cytidine + Orthophosphate (R00511, EC 3.1.3.5). Catalysed by 5'-nucleotidase: E2K99_21870; 5'/3'-nucleotidase: surE.
- Cytidine <=> Cytosine. Cytidine + Orthophosphate <=> Cytosine + alpha-D-Ribose 1-phosphate (R02296, EC 2.4.2.2). Catalysed by purine/pyrimidine-nucleoside phosphorylase: E2K99_07190.
- CDP <=> CMP. ATP + CMP <=> ADP + CDP (R00512, EC 2.7.4.25). Catalysed by CMP/dCMP kinase: E2K99_18780.
- dCTP <=> dCMP. dCTP + H2O <=> dCMP + Diphosphate (R01668, EC 3.6.1.12). Catalysed by dCTP diphosphatase: E2K99_03010.
- dCTP <=> dUTP. dCTP + H2O <=> dUTP + Ammonia (R02325, EC 3.5.4.13). Catalysed by dCTP deaminase: E2K99_17885.
- dUDP <=> dUMP. ATP + dUMP <=> ADP + dUDP (R02098, EC 2.7.4.9). Catalysed by dTMP kinase: E2K99_13845.
- D-Lysine <=> 6-Amino-2-oxohexanoate. D-Lysine + 2-Oxo acid <=> 6-Amino-2-oxohexanoate + D-Amino acid (R02851, EC 2.6.1.21). Catalysed by D-alanine transaminase: E2K99_25240.
- Cadaverine <=> 5-Aminopentanal. Cadaverine + H2O + Oxygen <=> 5-Aminopentanal + Ammonia + Hydrogen peroxide (R06740, EC 1.4.3.21). Catalysed by primary-amine oxidase: tynA (E2K99_14770).

Name of this pathway: Metabolic pathways - Herbaspirillum huttiense
KEGG pathway hhf01100
